Tryptophan metabolism in Staphylococcus aureus M0460
Subsystem of AGORA2 Staphylococcus aureus M0460, a genome-scale metabolic model of Staphylococcus aureus M0460, version 2.01. It holds 9 reactions and 14 genes.

reaction | equation | compartment | EC | gene rule | PMID
ACACT1r: Acetyl Coenzyme A C-Acetyltransferase | 2 Acetyl-CoA <-> Acetoacetyl-CoA + CoA | cytosol | 2.3.1.9 | (B965_RS16195 or B965_RS04380 or B965_RS16795) or (B965_RS04380 or B965_RS16795) | -
ANS: anthranilate synthase | chorismate + L-glutamine -> anthranilate + L-glutamate + H+ + Pyruvate | cytosol | 4.1.3.27 | 1224932.3.802_1.peg or 1224932.3.803_2.peg | -
ANPRT: anthranilate phosphoribosyltransferase | anthranilate + 5-Phospho-alpha-D-ribose 1-diphosphate -> Diphosphate + N-(5-Phospho-D-ribosyl)anthranilate | cytosol | 2.4.2.18 | 1224932.3.804_5.peg | -
PRAI: phosphoribosylanthranilate isomerase | N-(5-Phospho-D-ribosyl)anthranilate <-> 1-(2-Carboxyphenylamino)-1-deoxy-D-ribulose 5-phosphate | cytosol | 5.3.1.24 | 1224932.3.806_6.peg | -
IGPS: indole-3-glycerol-phosphate synthase | 1-(2-Carboxyphenylamino)-1-deoxy-D-ribulose 5-phosphate + H+ -> C-(3-Indolyl)-glycerol 3-phosphate + CO2 + H2O | cytosol | 4.1.1.48 | 1224932.3.805_9.peg | -
TRPS1: tryptophan synthase (indoleglycerol phosphate) | C-(3-Indolyl)-glycerol 3-phosphate + L-serine -> Glyceraldehyde 3-phosphate + H2O + L-tryptophan | cytosol | 4.2.1.20 | 1224932.3.807_11.peg or 1224932.3.808_10.peg | -
TRPS3r: (1S,2R)-1-C-(indol-3-yl)glycerol 3-phosphate | C-(3-Indolyl)-glycerol 3-phosphate <-> Glyceraldehyde 3-phosphate + Indole | cytosol | 4.2.1.20 | B965_RS08110 and B965_RS08105 | -
TRPS2: tryptophan synthase (indole) | Indole + L-serine -> H2O + L-tryptophan | cytosol | 4.2.1.122, 4.2.1.20 | B965_RS08105 and B965_RS08110 | -
ANS2: anthranilate synthase 2 | chorismate + Ammonium -> anthranilate + H2O + H+ + Pyruvate | cytosol | 4.1.3.27 | B965_RS08085 and B965_RS08080 | -

Genes: B965_RS16195, B965_RS04380, B965_RS16795, 1224932.3.804_5.peg, 1224932.3.802_1.peg, 1224932.3.803_2.peg, B965_RS08085, B965_RS08080, 1224932.3.805_9.peg, 1224932.3.806_6.peg, 1224932.3.807_11.peg, 1224932.3.808_10.peg, B965_RS08105, B965_RS08110